AGORA2 Escherichia coli STEC H 1 8: genome-scale metabolic model of Escherichia coli STEC H 1 8 (version 2.01)
AGORA2 reconstructs the metabolism of human-associated microbes: drafts from KBase/ModelSEED refined with the DEMETER pipeline (Heinken et al. 2023, PMID 36658342).

The model has 3172 reactions, 2592 metabolites and 914 genes. Metabolites by compartment: cytosol 1492, extracellular space 550, periplasm 550.

Subsystems (reactions, genes):
- Transport, periplasmatic: 1134, 0
- Exchange/demand reaction: 572, 102
- Glycerophospholipid metabolism: 190, 27
- Drug metabolism: 182, 2
- Fatty acid synthesis: 127, 10
- Nucleotide interconversion: 77, 47
- Cell wall biosynthesis: 36, 22
- Reactions with no subsystem: 36, 11
- Glycolysis/gluconeogenesis: 33, 42
- Arginine and proline metabolism: 31, 29
- Lipopolysaccharide biosynthesis: 30, 22
- Valine, leucine, and isoleucine metabolism: 29, 27
- Ubiquinone and other terpenoid-quinone biosynthesis: 28, 17
- Pentose phosphate pathway: 28, 23
- Phenylalanine metabolism: 27, 31
- Citric acid cycle: 25, 35
- Pyruvate metabolism: 24, 34
- Folate metabolism: 24, 20
- Pyrimidine synthesis: 23, 17
- Glycine, serine, alanine, and threonine metabolism: 21, 26
- Methionine and cysteine metabolism: 20, 22
- Vitamin B12 metabolism: 20, 11
- Starch and sucrose metabolism: 20, 15
- Peptide metabolism: 18, 8
- NAD metabolism: 18, 16
- Biotin metabolism: 17, 9
- Fructose and mannose metabolism: 17, 16
- Glyoxylate and dicarboxylate metabolism: 17, 26
- Tyrosine metabolism: 16, 18
- Pentose and glucuronate interconversions: 16, 16
- Terpenoid backbone biosynthesis: 16, 9
- Lysine metabolism: 15, 11
- Purine catabolism: 15, 17
- Vitamin B6 metabolism: 14, 13
- Thiamine metabolism: 14, 15
- Vitamin B2 metabolism: 14, 13
- Aminosugar metabolism: 13, 13
- Purine synthesis: 13, 12
- CoA synthesis: 12, 10
- Histidine metabolism: 12, 8
- Pyrimidine catabolism: 12, 7
- Propanoate metabolism: 11, 15
- Glutamate metabolism: 11, 16
- Tryptophan metabolism: 11, 12
- Galactose metabolism: 11, 11
- Fatty acid oxidation: 10, 7
- Alanine and aspartate metabolism: 10, 15
- Heme synthesis: 9, 8
- Butanoate metabolism: 8, 6
- Glutathione metabolism: 8, 13
- Sulfur metabolism: 8, 11
- Urea cycle: 7, 10
- Ascorbate and aldarate metabolism: 6, 4
- Nitrogen metabolism: 6, 3
- Unassigned: 5, 4
- Nucleotide salvage pathway: 4, 4
- Others: 4, 4
- Cholesterol metabolism: 4, 3
- Bile acid metabolism: 3, 0
- Tetrahydrobiopterin metabolism: 3, 2
- Plant polysaccharide degradation: 3, 1
- Inositol phosphate metabolism: 3, 1
- ROS detoxification: 3, 8
- Beta-alanine metabolism: 2, 2
- Biosynthesis of siderophore group nonribosomal peptides: 2, 2
- Nucleotide sugar metabolism: 2, 3
- tRNA Charging: 2, 2
- Carbon fixation pathways in prokaryotes: 1, 1
- Benzoate degradation: 1, 0
- Aminobenzoate degradation: 1, 1
- Heparan sulfate degradation: 1, 2
- Miscellaneous: 1, 2
- Squalene and cholesterol synthesis: 1, 1
- Oxidative phosphorylation: 1, 1
- Lipoate metabolism: 1, 2
- Selenoamino acid metabolism: 1, 1
- Naphthalene degradation: 1, 1